S1SBMLmodel (Benjamin-Reyes-S/Microbiome_Knowledge_Graph_Use_Cases): genome-scale metabolic model of Homo sapiens
File Mitocore_Human_GEM.xml in the GitHub repository Benjamin-Reyes-S/Microbiome_Knowledge_Graph_Use_Cases.
This metabolic network is based on Recon 2 identifiers (https: //vmh.uni.lu). KEGG Ids can be found in the annotation.

The model has 560 reactions, 445 metabolites and 595 genes. Metabolites by compartment: cytosol 200, mitochondrion 175, external 70.

Subsystems (reactions, genes):
- Exchange and demand reactions: 71, 0
- FA synthesis - cytosolic: 32, 8
- Mitochondrial transporters - characterised: 30, 30
- Mitochondrial transporters - uncharacterised: 24, 18
- FA metabolism: 23, 23
- Boundary Conditions - Misc: 19, 13
- Boundary Conditions - Biomarkers: 17, 18
- Cardiolipin synthesis: 12, 34
- Tryptophan Metabolism: 11, 9
- Mitochondrial transport - diffusion / artificial: 11, 12
- Boundary conditions - nonessential amino acids: 11, 10
- TCA cycle: 10, 22
- Haem Synthesis: 10, 11
- Boundary conditions - core: 10, 7
- Glycolysis/gluconeogenesis: 9, 21
- TCA cycle periphery: 9, 27
- Lysine degradation (L-pipecolate pathway): 9, 4
- Boundary conditions - essential amino acids: 9, 11
- Pentose phosphate pathway: 8, 11
- Fatty acid elongation in mitochondria: 7, 10
- Cysteine degradation II: 7, 8
- Folate cytosolic: 7, 7
- Folate mitochondrial: 7, 8
- Alcohol metabolism: 7, 19
- Carnitine shuttle: 6, 17
- Isoleucine degradation: 6, 13
- Valine degradation: 6, 12
- Arginine degradation: 6, 14
- Glycine degradation: 6, 9
- Tyrosine degradation: 6, 8
- Cytosolic misc: 5, 22
- Malate aspartate shuttle: 5, 7
- Leucine degradation: 5, 11
- Propanoate metabolism: 5, 8
- Lysine degradation (saccharopine pathway): 5, 4
- Serine and glycine biosynthesis: 5, 6
- ROS defense: 5, 17
- Boundary conditions - alternative fuels: 5, 6
- Methionine degradation: 4, 9
- Proline synthesis: 4, 4
- Ornithine degradation (cytosolic): 4, 9
- Histidine degradation: 4, 4
- Urea Cycle: 4, 4
- Reactions with no subsystem: 4, 2
- Glycolysis: 3, 10
- Gluconeogenesis: 3, 4
- Cysteine degradation I: 3, 5
- GABA shunt: 3, 4
- Glycine cleavage system (GCS): 3, 4
- Beta-alanine degradation: 3, 2
- Purine Nucleotide Cycle: 3, 7
- Haem Degradation: 3, 4
- Mitochondrial transport - lipids: 3, 13
- Boundary Conditions - Lipids: 3, 0
- Reductive carboxylation: 2, 3
- Glycerol phosphate shuttle: 2, 3
- Ketone bodies - degradation: 2, 4
- Propanoate synthesis: 2, 3
- Threonine degradation: 2, 9
- Threonine and Methionine degradation: 2, 8
- Methionine and Serine degradation: 2, 2
- Tryptophan / Lysine Metabolism: 2, 5
- Glutamate degradation/synthesis: 2, 2
- Glutamate degradation/synthesis - cytosolic: 2, 2
- Citrulline biosynthesis: 2, 2
- NOS Signalling: 2, 3
- Glutathione degradation: 2, 9
- Glutathione synthesis: 2, 3
- Phenylalanine degradation: 2, 2
- Creatine ATP buffer: 2, 5
- Objective Function - ATP: 1, 0
- Objective Function - Heme: 1, 0
- Objective Function - Lipid synthesis: 1, 0
- Objective Function - Protein Synthesis: 1, 0
- Electron transport chain CI: 1, 45
- Electron transport chain CII: 1, 3
- Electron transport chain CIII: 1, 12
- Electron transport chain CIV: 1, 19
- Electron transport chain CV: 1, 21
- Reductive carboxylation / Acetyl-CoA production for biosynthesis: 1, 1
- FA and ketone body metabolism / Ketogenesis: 1, 2
- Butanoate metabolism: 1, 7
- Ketogenesis: 1, 1
- Ketogenesis / Leucine degradation: 1, 2
- Cysteine degradation III: 1, 1
- Proline degradation: 1, 2
- Proline degradation/synthesis: 1, 1
- Proline / ornithine degradation: 1, 1
- Ornithine degradation: 1, 1
- GABA shunt - transport: 1, 0
- Glutamine synthesis: 1, 1
- Glutamine degradation: 1, 2
- Glutamine degradation - cytosolic: 1, 2
- Serine degradation: 1, 3
- Asparagine synthesis: 1, 1
- Asparagine degradation: 1, 2
- Beta-alanine synthesis: 1, 2
- Acetate production: 1, 1